103817.8 (emmamglass/ProbioticsAndWomensHealth): Synthesis and degradation of ketone bodies
Organism: Janibacter terrae
4 reactions and 7 genes.
The model file names no subsystems; reactions are grouped by the subsystem or pathway that their identifiers have in BiGG, VMH, KEGG or MetaCyc, so a group may be only a fragment of its pathway.
The model names genes by KEGG entries, such as jte:ASJ30_06890. These are probably homologs, not this organism's own genes.

reaction | equation | compartment | EC | gene rule | PMID
3-Hydroxybutanoate:Nad+ Oxidoreductase, Glyoxysome | (R)-3-Hydroxybutanoate + NAD <-> NADH + H+ + Acetoacetate | cytosol | 1.1.1.30 | jte:ASJ30_06890 | -
Succinyl-Coa:Acetoacetate Coa-Transferase | Acetoacetate + Succinyl-CoA <-> Succinate + Acetoacetyl-CoA | cytosol | 2.8.3.5 | jte:ASJ30_11230 or jte:ASJ30_11225 | -
Hydroxymethylglutaryl Coa Synthase, Mitochondrial | H2O + Acetyl-CoA + Acetoacetyl-CoA -> HMG-CoA + CoA + H+ | cytosol | 2.3.3.10, 4.1.3.5 | hdl:HALDL1_07810 or dgi:Desgi_0468 or mfj:MFLOJ_55150 | -
Hydroxymethylglutaryl Coenzyme A Lyase | HMG-CoA -> Acetoacetate + Acetyl-CoA | cytosol | 4.1.3.4 | jte:ASJ30_01925 | -

Genes: hdl:HALDL1_07810, dgi:Desgi_0468, mfj:MFLOJ_55150, jte:ASJ30_01925, jte:ASJ30_11230, jte:ASJ30_11225, jte:ASJ30_06890